One subsystem of AGORA2 Salmonella enterica subsp enterica serovar Agona str 22 H 04, a genome-scale metabolic model of Salmonella enterica subsp enterica serovar Agona str 22 H 04, version 2.01: 10 reactions and 7 genes.

1. N-Acetyl-D-galactosaminyl-(N-acetylneuraminyl)-D-galactosyl-D-glucosylceramide Hydrolase
   N-Acetyl-D-galactosaminyl-1,4-beta-N-acetylneuraminyl-2,3-alpha-D- galactosyl-1,4-beta-D-glucosylceramide + Water ⇌ N-acetylneuraminate + GA2  (cytosol)
   Genes: SA22_RS13265 or WP_000871527.1

2. (N-Acetylneuraminyl)-D-galactosyl-D-glucosylceramide hydrolase
   beta-D-Galactosyl-1,4-beta-D-glucosylceramide + N-acetylneuraminate ⇌ alpha-N-acetylneuraminosyl-(2->3)-beta-D-galactosyl-(1->4)-beta-D-glucosylceramide(1-) + Water  (cytosol)
   Genes: WP_000871527.1 or SA22_RS13265

3. Phosphatidate Phosphatase, EC 3.1.3.4
   ceramide 1-phosphate(2-) + Water → N-acylsphingosine + hydrogenphosphate  (cytosol)
   Genes: WP_000830109.1

4. Sphingomyelin Synthase (Homo Sapiens)
   N-acylsphingosine + Phosphatidylcholine → diglyceride + sphingomyelin betaine  (cytosol)
   Genes: WP_000458893.1

5. Sphingomyelin Phosphodiesterase, EC 3.1.4.12
   Water + sphingomyelin betaine → choline phosphate(1-) + N-acylsphingosine + proton  (cytosol)
   Genes: WP_000589380.1 or SA22_RS25375

6. S-Adenosyl-L-Methionine:Phosphodimethylethanolamine N-Methyltransferase, EC 2.1.1.103
   Phosphodimethylethanolamine + S-Adenosyl-L-methionine ⇌ S-Adenosyl-L-homocysteine + choline phosphate(1-)  (cytosol)
   Genes: WP_000138962.1

7. S-Adenosyl-L-Methionine:Methylethanolamine Phosphate N-Methyltransferase, EC 2.1.1.103
   N-methylethanolaminium phosphate(1-) + S-Adenosyl-L-methionine ⇌ Phosphodimethylethanolamine + S-Adenosyl-L-homocysteine + 2 proton  (cytosol)
   Genes: WP_000138962.1

8. Phosphatidate Phosphatase, EC 3.1.3.4
   Water + sphingosine 1-phosphate(1-) → hydrogenphosphate + sphingosine(1+)  (cytosol)
   Genes: WP_000830109.1

9. Sialidase, Cytosol (Neu2)
   N-acetylneuraminosyl-D-galactosyl-N-acetyl-D-galactosaminyl-(N-acetylneuraminosyl)-D-galactosyl-D-glucosylceramide dianion + Water → N-acetylneuraminate + ganglioside GM1  (cytosol)
   Genes: SA22_RS13265 or WP_000871527.1

10. 3-Sn-Phosphatidate Phosphohydrolase Sphingolipid Metabolism, EC 3.1.3.4
   Water + (2S,3R)-2-azaniumyl-3-hydroxyoctadecyl phosphate → hydrogenphosphate + sphinganine(1+)  (cytosol)
   Genes: WP_000830109.1

Subsystem: Sphingolipid metabolism